A KEGG organism pathway
Organism: Flavobacterium psychrophilum FPG101 (Prokaryotes > Bacteria > Bacteroidota > Flavobacterium)
Projected from a reference pathway through KEGG orthologs, so not all of it need apply to this organism.

Reactions:
Pyruvate => (S)-2-Acetolactate. (S)-2-Acetolactate + CO2 <=> 2 Pyruvate (R00226, EC 2.2.1.6). Catalysed by acetolactate synthase I/II/III large subunit: FPG101_02460; acetolactate synthase I/III small subunit: FPG101_02455.
Itaconate <=> Itaconyl-CoA. ATP + Itaconate + CoA <=> ADP + Orthophosphate + Itaconyl-CoA (R02404, EC 6.2.1.5). Catalysed by succinyl-CoA synthetase alpha subunit: FPG101_06770; succinyl-CoA synthetase beta subunit: sucC (FPG101_06445).

This pathway is C5-Branched dibasic acid metabolism - Flavobacterium psychrophilum FPG101.
KEGG pathway fpy00660
Class: Metabolism > Carbohydrate metabolism
